HepG2_ecModel_batch (SysBioChalmers/EnzymeConstrained_humanModels): Reactions with no subsystem (part 10 of 10)
Organism: an organism or community that the file does not name
3167 reactions.

2857. (reversible) (arm) (arm_HMR_1007_REV)
   15-epi-lipoxin B4 => pmet_HMR_1007_REV  (peroxisome)

2858. (reversible) (arm) (arm_HMR_1008_REV)
   15-epi-lipoxin B4 => pmet_HMR_1008_REV  (endoplasmic reticulum)

2859. (reversible) (arm) (arm_HMR_1020_REV)
   lipoxin B4 => pmet_HMR_1020_REV  (cytosol)

2860. (reversible) (arm) (arm_HMR_1021_REV)
   lipoxin B4 => pmet_HMR_1021_REV  (nucleus)

2861. (reversible) (arm) (arm_HMR_1022_REV)
   lipoxin B4 => pmet_HMR_1022_REV  (endoplasmic reticulum)

2862. (reversible) (arm) (arm_HMR_1023_REV)
   lipoxin B4 => pmet_HMR_1023_REV  (peroxisome)

2863. (reversible) (arm) (arm_HMR_1025_REV)
   lipoxin A4 => pmet_HMR_1025_REV  (cytosol)

2864. (reversible) (arm) (arm_HMR_1026_REV)
   lipoxin A4 => pmet_HMR_1026_REV  (nucleus)

2865. (reversible) (arm) (arm_HMR_1027_REV)
   lipoxin A4 => pmet_HMR_1027_REV  (endoplasmic reticulum)

2866. (reversible) (arm) (arm_HMR_1028_REV)
   lipoxin A4 => pmet_HMR_1028_REV  (peroxisome)

2867. (reversible) (arm) (arm_HMR_1043_REV)
   hepoxilin A3 => pmet_HMR_1043_REV  (cytosol)

2868. (reversible) (arm) (arm_HMR_1048_REV)
   hepoxilin A3 => pmet_HMR_1048_REV  (peroxisome)

2869. (reversible) (arm) (arm_HMR_1049_REV)
   hepoxilin A3 => pmet_HMR_1049_REV  (endoplasmic reticulum)

2870. (reversible) (arm) (arm_HMR_1050_REV)
   hepoxilin A3-c => pmet_HMR_1050_REV  (cytosol)

2871. (reversible) (arm) (arm_HMR_1054_REV)
   hepoxilin A3-c => pmet_HMR_1054_REV  (peroxisome)

2872. (reversible) (arm) (arm_HMR_1055_REV)
   trioxilin A3 => pmet_HMR_1055_REV  (cytosol)

2873. (reversible) (arm) (arm_HMR_1057_REV)
   trioxilin A3 => pmet_HMR_1057_REV  (endoplasmic reticulum)

2874. (reversible) (arm) (arm_HMR_1058_REV)
   trioxilin A3 => pmet_HMR_1058_REV  (peroxisome)

2875. (reversible) (arm) (arm_HMR_1074_REV)
   12-hetre + NAD+ => pmet_HMR_1074_REV  (cytosol)

2876. (reversible) (arm) (arm_HMR_1091_REV)
   acetyl-CoA + leukotriene E4 => pmet_HMR_1091_REV  (nucleus)

2877. (reversible) (arm) (arm_HMR_1098_REV)
   15-oxo-lipoxin A4 + H+ + NADPH => pmet_HMR_1098_REV  (cytosol)

2878. (reversible) (arm) (arm_HMR_1116_REV)
   12-oxo-20-carboxy-LTB4 + H+ + NADPH => pmet_HMR_1116_REV  (cytosol)

2879. (reversible) (arm) (arm_HMR_1117_REV)
   12-oxo-20-carboxy-LTB4 + H+ + NADPH => pmet_HMR_1117_REV  (endoplasmic reticulum)

2880. (reversible) (arm) (arm_HMR_1119_REV)
   12-oxo-c-LTB3 => pmet_HMR_1119_REV  (cytosol)

2881. (reversible) (arm) (arm_HMR_1120_REV)
   12-oxo-c-LTB3 => pmet_HMR_1120_REV  (mitochondria)

2882. (reversible) (arm) (arm_HMR_1121_REV)
   12-oxo-c-LTB3 => pmet_HMR_1121_REV  (endoplasmic reticulum)

2883. (reversible) (arm) (arm_HMR_1122_REV)
   12-oxo-c-LTB3 => pmet_HMR_1122_REV  (peroxisome)

2884. (reversible) (arm) (arm_HMR_1123_REV)
   12-oxo-c-LTB3 + H+ + NADPH => pmet_HMR_1123_REV  (cytosol)

2885. (reversible) (arm) (arm_HMR_1124_REV)
   12-oxo-c-LTB3 + H+ + NADPH => pmet_HMR_1124_REV  (mitochondria)

2886. (reversible) (arm) (arm_HMR_1125_REV)
   12-oxo-c-LTB3 + H+ + NADPH => pmet_HMR_1125_REV  (peroxisome)

2887. (reversible) (arm) (arm_HMR_1129_REV)
   20-oxo-LTB4 + H+ + NADH => pmet_HMR_1129_REV  (cytosol)

2888. (reversible) (arm) (arm_HMR_1130_REV)
   20-oxo-LTB4 + H+ + NADH => pmet_HMR_1130_REV  (mitochondria)

2889. (reversible) (arm) (arm_HMR_1131_REV)
   20-oxo-LTB4 + H+ + NADH => pmet_HMR_1131_REV  (endoplasmic reticulum)

2890. (reversible) (arm) (arm_HMR_1132_REV)
   20-oxo-LTB4 + H2O + NAD+ => pmet_HMR_1132_REV  (cytosol)

2891. (reversible) (arm) (arm_HMR_1133_REV)
   20-oxo-LTB4 + H2O + NAD+ => pmet_HMR_1133_REV  (mitochondria)

2892. (reversible) (arm) (arm_HMR_1134_REV)
   20-oxo-LTB4 + H2O + NAD+ => pmet_HMR_1134_REV  (endoplasmic reticulum)

2893. (reversible) (arm) (arm_HMR_1146_REV)
   6-trans-LTB4 + NADP+ => pmet_HMR_1146_REV  (cytosol)

2894. (reversible) (arm) (arm_HMR_1147_REV)
   6-trans-LTB4 + NADP+ => pmet_HMR_1147_REV  (mitochondria)

2895. (reversible) (arm) (arm_HMR_1148_REV)
   6-trans-LTB4 + NADP+ => pmet_HMR_1148_REV  (peroxisome)

2896. (reversible) (arm) (arm_HMR_1149_REV)
   6,7-dihydro-5-oxo-LTB4 + NADP+ => pmet_HMR_1149_REV  (cytosol)

2897. (reversible) (arm) (arm_HMR_1150_REV)
   6,7-dihydro-5-oxo-LTB4 + NADP+ => pmet_HMR_1150_REV  (mitochondria)

2898. (reversible) (arm) (arm_HMR_1151_REV)
   6,7-dihydro-5-oxo-LTB4 + NADP+ => pmet_HMR_1151_REV  (endoplasmic reticulum)

2899. (reversible) (arm) (arm_HMR_1152_REV)
   6,7-dihydro-5-oxo-LTB4 + NADP+ => pmet_HMR_1152_REV  (peroxisome)

2900. (reversible) (arm) (arm_HMR_1153_REV)
   6,7-dihydro-LTB4 + NADP+ => pmet_HMR_1153_REV  (cytosol)

2901. (reversible) (arm) (arm_HMR_1154_REV)
   6,7-dihydro-LTB4 + NADP+ => pmet_HMR_1154_REV  (mitochondria)

2902. (reversible) (arm) (arm_HMR_1155_REV)
   6,7-dihydro-LTB4 + NADP+ => pmet_HMR_1155_REV  (endoplasmic reticulum)

2903. (reversible) (arm) (arm_HMR_1156_REV)
   6,7-dihydro-LTB4 + NADP+ => pmet_HMR_1156_REV  (peroxisome)

2904. (reversible) (arm) (arm_HMR_1157_REV)
   6,7-dihydro-5-oxo-LTB4 + ATP + CoA => pmet_HMR_1157_REV  (cytosol)

2905. (reversible) (arm) (arm_HMR_1158_REV)
   6,7-dihydro-5-oxo-LTB4 + ATP + CoA => pmet_HMR_1158_REV  (mitochondria)

2906. (reversible) (arm) (arm_HMR_1159_REV)
   6,7-dihydro-5-oxo-LTB4 + ATP + CoA => pmet_HMR_1159_REV  (endoplasmic reticulum)

2907. (reversible) (arm) (arm_HMR_1160_REV)
   6,7-dihydro-5-oxo-LTB4 + ATP + CoA => pmet_HMR_1160_REV  (peroxisome)

2908. (reversible) (arm) (arm_HMR_1190_REV)
   6-trans-12-epi-LTB4 + NADP+ => pmet_HMR_1190_REV  (cytosol)

2909. (reversible) (arm) (arm_HMR_1191_REV)
   6-trans-12-epi-LTB4 + NADP+ => pmet_HMR_1191_REV  (mitochondria)

2910. (reversible) (arm) (arm_HMR_1192_REV)
   6-trans-12-epi-LTB4 + NADP+ => pmet_HMR_1192_REV  (peroxisome)

2911. (reversible) (arm) (arm_HMR_1193_REV)
   6,7-dihydro-5-oxo-12-epi-LTB4 + NADP+ => pmet_HMR_1193_REV  (cytosol)

2912. (reversible) (arm) (arm_HMR_1194_REV)
   6,7-dihydro-5-oxo-12-epi-LTB4 + NADP+ => pmet_HMR_1194_REV  (mitochondria)

2913. (reversible) (arm) (arm_HMR_1195_REV)
   6,7-dihydro-5-oxo-12-epi-LTB4 + NADP+ => pmet_HMR_1195_REV  (endoplasmic reticulum)

2914. (reversible) (arm) (arm_HMR_1196_REV)
   6,7-dihydro-5-oxo-12-epi-LTB4 + NADP+ => pmet_HMR_1196_REV  (peroxisome)

2915. (reversible) (arm) (arm_HMR_1200_REV)
   6,7-dihydro-5-oxo-12-epi-LTB4 + ATP + CoA => pmet_HMR_1200_REV  (cytosol)

2916. (reversible) (arm) (arm_HMR_1201_REV)
   6,7-dihydro-5-oxo-12-epi-LTB4 + ATP + CoA => pmet_HMR_1201_REV  (mitochondria)

2917. (reversible) (arm) (arm_HMR_1202_REV)
   6,7-dihydro-5-oxo-12-epi-LTB4 + ATP + CoA => pmet_HMR_1202_REV  (endoplasmic reticulum)

2918. (reversible) (arm) (arm_HMR_1203_REV)
   6,7-dihydro-5-oxo-12-epi-LTB4 + ATP + CoA => pmet_HMR_1203_REV  (peroxisome)

2919. (reversible) (arm) (arm_HMR_1248_REV)
   20-CoA-20-oxo-LTB4 + AMP + PPi => pmet_HMR_1248_REV  (cytosol)

2920. (reversible) (arm) (arm_HMR_1249_REV)
   20-CoA-20-oxo-LTB4 + AMP + PPi => pmet_HMR_1249_REV  (mitochondria)

2921. (reversible) (arm) (arm_HMR_1250_REV)
   20-CoA-20-oxo-LTB4 + AMP + PPi => pmet_HMR_1250_REV  (endoplasmic reticulum)

2922. (reversible) (arm) (arm_HMR_1251_REV)
   20-CoA-20-oxo-LTB4 + AMP + PPi => pmet_HMR_1251_REV  (peroxisome)

2923. (reversible) (arm) (arm_HMR_1263_REV)
   10,11-dihydro-LTB4 + ATP + CoA => pmet_HMR_1263_REV  (cytosol)

2924. (reversible) (arm) (arm_HMR_1264_REV)
   10,11-dihydro-LTB4 + ATP + CoA => pmet_HMR_1264_REV  (mitochondria)

2925. (reversible) (arm) (arm_HMR_1265_REV)
   10,11-dihydro-LTB4 + ATP + CoA => pmet_HMR_1265_REV  (endoplasmic reticulum)

2926. (reversible) (arm) (arm_HMR_1266_REV)
   10,11-dihydro-LTB4 + ATP + CoA => pmet_HMR_1266_REV  (peroxisome)

2927. (reversible) (arm) (arm_HMR_1280_REV)
   10,11-dihydro-12-oxo-LTB4 + H+ + NADPH => pmet_HMR_1280_REV  (cytosol)

2928. (reversible) (arm) (arm_HMR_1281_REV)
   10,11-dihydro-12-oxo-LTB4 + H+ + NADPH => pmet_HMR_1281_REV  (mitochondria)

2929. (reversible) (arm) (arm_HMR_1282_REV)
   10,11-dihydro-12-oxo-LTB4 + H+ + NADPH => pmet_HMR_1282_REV  (peroxisome)

2930. (reversible) (arm) (arm_HMR_1290_REV)
   20-COOH-LTE4 + ATP + CoA => pmet_HMR_1290_REV  (peroxisome)

2931. (reversible) (arm) (arm_HMR_1295_REV)
   H2O + omega-COOH-dinor-LTE4-CoA => pmet_HMR_1295_REV  (peroxisome)

2932. (reversible) (arm) (arm_HMR_1297_REV)
   18-COOH-(16E)-dinor-LTE5-CoA + 6 H+ + NADPH => pmet_HMR_1297_REV  (peroxisome)

2933. (reversible) (arm) (arm_HMR_1298_REV)
   18-COOH-(15E)-dinor-LTE4-CoA => pmet_HMR_1298_REV  (peroxisome)

2934. (reversible) (arm) (arm_HMR_8548_REV)
   glutamate + LTD4 => pmet_HMR_8548_REV  (endoplasmic reticulum)

2935. (reversible) (arm) (arm_HMR_8560_REV)
   prostaglandin H2 => pmet_HMR_8560_REV  (endoplasmic reticulum)

2936. (reversible) (arm) (arm_HMR_0159_REV)
   CoA + O-butanoylcarnitine => pmet_HMR_0159_REV  (cytosol)

2937. (reversible) (arm) (arm_HMR_2594_REV)
   L-carnitine + propanoyl-CoA => pmet_HMR_2594_REV  (cytosol)

2938. (reversible) (arm) (arm_HMR_2599_REV)
   L-carnitine + malonyl-CoA => pmet_HMR_2599_REV  (cytosol)

2939. (reversible) (arm) (arm_HMR_2602_REV)
   lauroyl-CoA + L-carnitine => pmet_HMR_2602_REV  (cytosol)

2940. (reversible) (arm) (arm_HMR_2605_REV)
   L-carnitine + tridecanoyl-CoA => pmet_HMR_2605_REV  (cytosol)

2941. (reversible) (arm) (arm_HMR_2608_REV)
   L-carnitine + myristoyl-CoA => pmet_HMR_2608_REV  (cytosol)

2942. (reversible) (arm) (arm_HMR_2611_REV)
   CoA + tetradecenoylcarnitine(5) => pmet_HMR_2611_REV  (cytosol)

2943. (reversible) (arm) (arm_HMR_2614_REV)
   CoA + tetradecenoylcarnitine(7) => pmet_HMR_2614_REV  (cytosol)

2944. (reversible) (arm) (arm_HMR_2620_REV)
   CoA + tetradecenoylcarnitine(9) => pmet_HMR_2620_REV  (cytosol)

2945. (reversible) (arm) (arm_HMR_2623_REV)
   L-carnitine + pentadecanoyl-CoA => pmet_HMR_2623_REV  (cytosol)

2946. (reversible) (arm) (arm_HMR_2626_REV)
   L-carnitine + palmitoyl-CoA => pmet_HMR_2626_REV  (cytosol)

2947. (reversible) (arm) (arm_HMR_2633_REV)
   CoA + hexadecenoylcarnitine(9) => pmet_HMR_2633_REV  (cytosol)

2948. (reversible) (arm) (arm_HMR_2636_REV)
   L-carnitine + palmitoleoyl-CoA => pmet_HMR_2636_REV  (cytosol)

2949. (reversible) (arm) (arm_HMR_2642_REV)
   heptadecanoyl-CoA + L-carnitine => pmet_HMR_2642_REV  (cytosol)

2950. (reversible) (arm) (arm_HMR_2648_REV)
   CoA + heptadecenoylcarnitine(7) => pmet_HMR_2648_REV  (cytosol)

2951. (reversible) (arm) (arm_HMR_2651_REV)
   CoA + heptadecenoylcarnitine(8) => pmet_HMR_2651_REV  (cytosol)

2952. (reversible) (arm) (arm_HMR_2654_REV)
   L-carnitine + stearoyl-CoA => pmet_HMR_2654_REV  (cytosol)

2953. (reversible) (arm) (arm_HMR_2657_REV)
   CoA + octadecenoylcarnitine(5) => pmet_HMR_2657_REV  (cytosol)

2954. (reversible) (arm) (arm_HMR_2660_REV)
   cis-vaccenoyl-CoA + L-carnitine => pmet_HMR_2660_REV  (cytosol)

2955. (reversible) (arm) (arm_HMR_2663_REV)
   L-carnitine + oleoyl-CoA => pmet_HMR_2663_REV  (cytosol)

2956. (reversible) (arm) (arm_HMR_2666_REV)
   (9E)-octadecenoylcarnitine + CoA => pmet_HMR_2666_REV  (cytosol)

2957. (reversible) (arm) (arm_HMR_2669_REV)
   CoA + octadecenoylcarnitine(11) => pmet_HMR_2669_REV  (cytosol)

2958. (reversible) (arm) (arm_HMR_2672_REV)
   (6Z,9Z)-octadecadienoylcarnitine + CoA => pmet_HMR_2672_REV  (cytosol)

2959. (reversible) (arm) (arm_HMR_2675_REV)
   L-carnitine + nonadecanoyl-CoA => pmet_HMR_2675_REV  (cytosol)

2960. (reversible) (arm) (arm_HMR_2678_REV)
   eicosanoyl-CoA + L-carnitine => pmet_HMR_2678_REV  (cytosol)

2961. (reversible) (arm) (arm_HMR_2681_REV)
   CoA + eicosenoylcarnitine(7) => pmet_HMR_2681_REV  (cytosol)

2962. (reversible) (arm) (arm_HMR_2684_REV)
   CoA + eicosenoylcarnitine(9) => pmet_HMR_2684_REV  (cytosol)

2963. (reversible) (arm) (arm_HMR_2687_REV)
   CoA + eicosenoylcarnitine(11) => pmet_HMR_2687_REV  (cytosol)

2964. (reversible) (arm) (arm_HMR_2690_REV)
   (8Z,11Z)-eicosadienoylcarnitine + CoA => pmet_HMR_2690_REV  (cytosol)

2965. (reversible) (arm) (arm_HMR_2693_REV)
   (5Z,8Z,11Z)-eicosatrienoylcarnitine + CoA => pmet_HMR_2693_REV  (cytosol)

2966. (reversible) (arm) (arm_HMR_2699_REV)
   heneicosanoyl-CoA + L-carnitine => pmet_HMR_2699_REV  (cytosol)

2967. (reversible) (arm) (arm_HMR_2702_REV)
   docosanoyl-CoA + L-carnitine => pmet_HMR_2702_REV  (cytosol)

2968. (reversible) (arm) (arm_HMR_2705_REV)
   CoA + docosenoylcarnitine => pmet_HMR_2705_REV  (cytosol)

2969. (reversible) (arm) (arm_HMR_2708_REV)
   CoA + docosenoylcarnitine(11) => pmet_HMR_2708_REV  (cytosol)

2970. (reversible) (arm) (arm_HMR_2711_REV)
   L-carnitine + linolenoyl-CoA => pmet_HMR_2711_REV  (cytosol)

2971. (reversible) (arm) (arm_HMR_2714_REV)
   (6Z,9Z,12Z,15Z)-octadecatetraenoylcarnitine + CoA => pmet_HMR_2714_REV  (cytosol)

2972. (reversible) (arm) (arm_HMR_2717_REV)
   (8Z,11Z,14Z,17Z)-eicosatetraenoylcarnitine + CoA => pmet_HMR_2717_REV  (cytosol)

2973. (reversible) (arm) (arm_HMR_2720_REV)
   (5Z,8Z,11Z,14Z,17Z)-eicosapentaenoylcarnitine + CoA => pmet_HMR_2720_REV  (cytosol)

2974. (reversible) (arm) (arm_HMR_2726_REV)
   (7Z,10Z,13Z,16Z,19Z)-docosapentaenoylcarnitine + CoA => pmet_HMR_2726_REV  (cytosol)

2975. (reversible) (arm) (arm_HMR_2730_REV)
   CoA + docosahexaenoylcarnitine => pmet_HMR_2730_REV  (cytosol)

2976. (reversible) (arm) (arm_HMR_2733_REV)
   (11Z,14Z,17Z)-eicosatrienoylcarnitine + CoA => pmet_HMR_2733_REV  (cytosol)

2977. (reversible) (arm) (arm_HMR_2736_REV)
   13,16,19-docosatrienoylcarnitine + CoA => pmet_HMR_2736_REV  (cytosol)

2978. (reversible) (arm) (arm_HMR_2739_REV)
   10,13,16,19-docosatetraenoylcarnitine + CoA => pmet_HMR_2739_REV  (cytosol)

2979. (reversible) (arm) (arm_HMR_2742_REV)
   L-carnitine + linoleoyl-CoA => pmet_HMR_2742_REV  (cytosol)

2980. (reversible) (arm) (arm_HMR_2746_REV)
   gamma-linolenoyl-CoA + L-carnitine => pmet_HMR_2746_REV  (cytosol)

2981. (reversible) (arm) (arm_HMR_2752_REV)
   dihomo-gamma-linolenoyl-CoA + L-carnitine => pmet_HMR_2752_REV  (cytosol)

2982. (reversible) (arm) (arm_HMR_2755_REV)
   arachidonyl-CoA + L-carnitine => pmet_HMR_2755_REV  (cytosol)

2983. (reversible) (arm) (arm_HMR_2759_REV)
   CoA + ocosatetraenoylcarnitine => pmet_HMR_2759_REV  (cytosol)

2984. (reversible) (arm) (arm_HMR_2762_REV)
   (4Z,7Z,10Z,13Z,16Z)-docosapentaenoylcarnitine + CoA => pmet_HMR_2762_REV  (cytosol)

2985. (reversible) (arm) (arm_HMR_2768_REV)
   CoA + eicosadienoylcarnitine => pmet_HMR_2768_REV  (cytosol)

2986. (reversible) (arm) (arm_HMR_2771_REV)
   (13Z,16Z)-docosadienoylcarnitine + CoA => pmet_HMR_2771_REV  (cytosol)

2987. (reversible) (arm) (arm_HMR_2774_REV)
   10,13,16-docosatrienoylcarnitine + CoA => pmet_HMR_2774_REV  (cytosol)

2988. (reversible) (arm) (arm_HMR_2877_REV)
   12,15,18,21-tetracosatetraenoylcarnitine + CoA => pmet_HMR_2877_REV  (cytosol)

2989. (reversible) (arm) (arm_HMR_3032_REV)
   L-carnitine + octanoyl-CoA => pmet_HMR_3032_REV  (cytosol)

2990. (reversible) (arm) (arm_HMR_0161_REV)
   butyryl-CoA + L-carnitine => pmet_HMR_0161_REV  (mitochondria)

2991. (reversible) (arm) (arm_HMR_2593_REV)
   acetyl-CoA + L-carnitine => pmet_HMR_2593_REV  (mitochondria)

2992. (reversible) (arm) (arm_HMR_2598_REV)
   L-carnitine + propanoyl-CoA => pmet_HMR_2598_REV  (mitochondria)

2993. (reversible) (arm) (arm_HMR_2601_REV)
   L-carnitine + malonyl-CoA => pmet_HMR_2601_REV  (mitochondria)

2994. (reversible) (arm) (arm_HMR_2604_REV)
   lauroyl-CoA + L-carnitine => pmet_HMR_2604_REV  (mitochondria)

2995. (reversible) (arm) (arm_HMR_2607_REV)
   L-carnitine + tridecanoyl-CoA => pmet_HMR_2607_REV  (mitochondria)

2996. (reversible) (arm) (arm_HMR_2610_REV)
   L-carnitine + myristoyl-CoA => pmet_HMR_2610_REV  (mitochondria)

2997. (reversible) (arm) (arm_HMR_2613_REV)
   CoA + tetradecenoylcarnitine(5) => pmet_HMR_2613_REV  (mitochondria)

2998. (reversible) (arm) (arm_HMR_2618_REV)
   CoA + tetradecenoylcarnitine(7) => pmet_HMR_2618_REV  (mitochondria)

2999. (reversible) (arm) (arm_HMR_2622_REV)
   CoA + tetradecenoylcarnitine(9) => pmet_HMR_2622_REV  (mitochondria)

3000. (reversible) (arm) (arm_HMR_2625_REV)
   L-carnitine + pentadecanoyl-CoA => pmet_HMR_2625_REV  (mitochondria)

3001. (reversible) (arm) (arm_HMR_2630_REV)
   L-carnitine + palmitoyl-CoA => pmet_HMR_2630_REV  (mitochondria)

3002. (reversible) (arm) (arm_HMR_2635_REV)
   CoA + hexadecenoylcarnitine(9) => pmet_HMR_2635_REV  (mitochondria)

3003. (reversible) (arm) (arm_HMR_2640_REV)
   L-carnitine + palmitoleoyl-CoA => pmet_HMR_2640_REV  (mitochondria)

3004. (reversible) (arm) (arm_HMR_2646_REV)
   heptadecanoyl-CoA + L-carnitine => pmet_HMR_2646_REV  (mitochondria)

3005. (reversible) (arm) (arm_HMR_2650_REV)
   CoA + heptadecenoylcarnitine(7) => pmet_HMR_2650_REV  (mitochondria)

3006. (reversible) (arm) (arm_HMR_2653_REV)
   CoA + heptadecenoylcarnitine(8) => pmet_HMR_2653_REV  (mitochondria)

3007. (reversible) (arm) (arm_HMR_2656_REV)
   L-carnitine + stearoyl-CoA => pmet_HMR_2656_REV  (mitochondria)

3008. (reversible) (arm) (arm_HMR_2659_REV)
   CoA + octadecenoylcarnitine(5) => pmet_HMR_2659_REV  (mitochondria)

3009. (reversible) (arm) (arm_HMR_2662_REV)
   cis-vaccenoyl-CoA + L-carnitine => pmet_HMR_2662_REV  (mitochondria)

3010. (reversible) (arm) (arm_HMR_2665_REV)
   L-carnitine + oleoyl-CoA => pmet_HMR_2665_REV  (mitochondria)

3011. (reversible) (arm) (arm_HMR_2668_REV)
   (9E)-octadecenoylcarnitine + CoA => pmet_HMR_2668_REV  (mitochondria)

3012. (reversible) (arm) (arm_HMR_2671_REV)
   CoA + octadecenoylcarnitine(11) => pmet_HMR_2671_REV  (mitochondria)

3013. (reversible) (arm) (arm_HMR_2674_REV)
   (6Z,9Z)-octadecadienoylcarnitine + CoA => pmet_HMR_2674_REV  (mitochondria)

3014. (reversible) (arm) (arm_HMR_2677_REV)
   L-carnitine + nonadecanoyl-CoA => pmet_HMR_2677_REV  (mitochondria)

3015. (reversible) (arm) (arm_HMR_2680_REV)
   eicosanoyl-CoA + L-carnitine => pmet_HMR_2680_REV  (mitochondria)

3016. (reversible) (arm) (arm_HMR_2683_REV)
   CoA + eicosenoylcarnitine(7) => pmet_HMR_2683_REV  (mitochondria)

3017. (reversible) (arm) (arm_HMR_2686_REV)
   CoA + eicosenoylcarnitine(9) => pmet_HMR_2686_REV  (mitochondria)

3018. (reversible) (arm) (arm_HMR_2689_REV)
   CoA + eicosenoylcarnitine(11) => pmet_HMR_2689_REV  (mitochondria)

3019. (reversible) (arm) (arm_HMR_2692_REV)
   (8Z,11Z)-eicosadienoylcarnitine + CoA => pmet_HMR_2692_REV  (mitochondria)

3020. (reversible) (arm) (arm_HMR_2697_REV)
   (5Z,8Z,11Z)-eicosatrienoylcarnitine + CoA => pmet_HMR_2697_REV  (mitochondria)

3021. (reversible) (arm) (arm_HMR_2701_REV)
   heneicosanoyl-CoA + L-carnitine => pmet_HMR_2701_REV  (mitochondria)

3022. (reversible) (arm) (arm_HMR_2704_REV)
   docosanoyl-CoA + L-carnitine => pmet_HMR_2704_REV  (mitochondria)

3023. (reversible) (arm) (arm_HMR_2707_REV)
   CoA + docosenoylcarnitine => pmet_HMR_2707_REV  (mitochondria)

3024. (reversible) (arm) (arm_HMR_2710_REV)
   CoA + docosenoylcarnitine(11) => pmet_HMR_2710_REV  (mitochondria)

3025. (reversible) (arm) (arm_HMR_2713_REV)
   L-carnitine + linolenoyl-CoA => pmet_HMR_2713_REV  (mitochondria)

3026. (reversible) (arm) (arm_HMR_2716_REV)
   (6Z,9Z,12Z,15Z)-octadecatetraenoylcarnitine + CoA => pmet_HMR_2716_REV  (mitochondria)

3027. (reversible) (arm) (arm_HMR_2719_REV)
   (8Z,11Z,14Z,17Z)-eicosatetraenoylcarnitine + CoA => pmet_HMR_2719_REV  (mitochondria)

3028. (reversible) (arm) (arm_HMR_2724_REV)
   (5Z,8Z,11Z,14Z,17Z)-eicosapentaenoylcarnitine + CoA => pmet_HMR_2724_REV  (mitochondria)

3029. (reversible) (arm) (arm_HMR_2729_REV)
   (7Z,10Z,13Z,16Z,19Z)-docosapentaenoylcarnitine + CoA => pmet_HMR_2729_REV  (mitochondria)

3030. (reversible) (arm) (arm_HMR_2732_REV)
   CoA + docosahexaenoylcarnitine => pmet_HMR_2732_REV  (mitochondria)

3031. (reversible) (arm) (arm_HMR_2735_REV)
   (11Z,14Z,17Z)-eicosatrienoylcarnitine + CoA => pmet_HMR_2735_REV  (mitochondria)

3032. (reversible) (arm) (arm_HMR_2738_REV)
   13,16,19-docosatrienoylcarnitine + CoA => pmet_HMR_2738_REV  (mitochondria)

3033. (reversible) (arm) (arm_HMR_2741_REV)
   10,13,16,19-docosatetraenoylcarnitine + CoA => pmet_HMR_2741_REV  (mitochondria)

3034. (reversible) (arm) (arm_HMR_2750_REV)
   gamma-linolenoyl-CoA + L-carnitine => pmet_HMR_2750_REV  (mitochondria)

3035. (reversible) (arm) (arm_HMR_2754_REV)
   dihomo-gamma-linolenoyl-CoA + L-carnitine => pmet_HMR_2754_REV  (mitochondria)

3036. (reversible) (arm) (arm_HMR_2758_REV)
   arachidonyl-CoA + L-carnitine => pmet_HMR_2758_REV  (mitochondria)

3037. (reversible) (arm) (arm_HMR_2761_REV)
   CoA + ocosatetraenoylcarnitine => pmet_HMR_2761_REV  (mitochondria)

3038. (reversible) (arm) (arm_HMR_2766_REV)
   (4Z,7Z,10Z,13Z,16Z)-docosapentaenoylcarnitine + CoA => pmet_HMR_2766_REV  (mitochondria)

3039. (reversible) (arm) (arm_HMR_2770_REV)
   CoA + eicosadienoylcarnitine => pmet_HMR_2770_REV  (mitochondria)

3040. (reversible) (arm) (arm_HMR_2773_REV)
   (13Z,16Z)-docosadienoylcarnitine + CoA => pmet_HMR_2773_REV  (mitochondria)

3041. (reversible) (arm) (arm_HMR_2776_REV)
   10,13,16-docosatrienoylcarnitine + CoA => pmet_HMR_2776_REV  (mitochondria)

3042. (reversible) (arm) (arm_HMR_3028_REV)
   L-carnitine + malonyl-CoA => pmet_HMR_3028_REV  (peroxisome)

3043. (reversible) (arm) (arm_HMR_2906_REV)
   L-carnitine + tricosanoyl-CoA => pmet_HMR_2906_REV  (cytosol)

3044. (reversible) (arm) (arm_HMR_2909_REV)
   L-carnitine + tetracosanoyl-CoA => pmet_HMR_2909_REV  (cytosol)

3045. (reversible) (arm) (arm_HMR_2912_REV)
   (15Z)-tetracosenoylcarnitine + CoA => pmet_HMR_2912_REV  (cytosol)

3046. (reversible) (arm) (arm_HMR_2915_REV)
   hexacosanoyl-CoA + L-carnitine => pmet_HMR_2915_REV  (cytosol)

3047. (reversible) (arm) (arm_HMR_2918_REV)
   hexacosenoyl-CoA + L-carnitine => pmet_HMR_2918_REV  (cytosol)

3048. (reversible) (arm) (arm_HMR_2921_REV)
   (9Z,12Z,15Z,18Z,21Z)-tetracosapentaenoylcarnitine + CoA => pmet_HMR_2921_REV  (cytosol)

3049. (reversible) (arm) (arm_HMR_2924_REV)
   (9Z,12Z,15Z,18Z)-tetracosatetraenoylcarnitine + CoA => pmet_HMR_2924_REV  (cytosol)

3050. (reversible) (arm) (arm_HMR_2927_REV)
   (6Z,9Z,12Z,15Z,18Z)-tetracosapentaenoylcarnitine + CoA => pmet_HMR_2927_REV  (cytosol)

3051. (reversible) (arm) (arm_HMR_2930_REV)
   (6Z,9Z,12Z,15Z,18Z,21Z)-tetracosahexaenoylcarnitine + CoA => pmet_HMR_2930_REV  (cytosol)

3052. (reversible) (arm) (arm_HMR_3355_REV)
   (3Z)-dodecenoyl-CoA => pmet_HMR_3355_REV  (peroxisome)

3053. (reversible) (arm) (arm_HMR_3375_REV)
   (5Z)-dodecenoyl-CoA => pmet_HMR_3375_REV  (peroxisome)

3054. (reversible) (arm) (arm_HMR_3489_REV)
   (2S)-pristanoyl-CoA + AMP + PPi => pmet_HMR_3489_REV  (peroxisome)

3055. (reversible) (arm) (arm_HMR_3323_REV)
   trans-3-decenoyl-CoA => pmet_HMR_3323_REV  (peroxisome)

3056. (reversible) (arm) (arm_HMR_3272_REV)
   (5Z)-dodecenoyl-CoA => pmet_HMR_3272_REV  (mitochondria)

3057. (reversible) (arm) (arm_HMR_3239_REV)
   (3Z)-dodecenoyl-CoA => pmet_HMR_3239_REV  (mitochondria)

3058. (reversible) (arm) (arm_HMR_3298_REV)
   trans-3-decenoyl-CoA => pmet_HMR_3298_REV  (mitochondria)

3059. (reversible) (arm) (arm_HMR_1181_REV)
   6(R)-hydroxy-tetradeca-(2E,8Z)-dienoate + NADP+ => pmet_HMR_1181_REV  (mitochondria)

3060. (reversible) (arm) (arm_HMR_1219_REV)
   8(S)-hydroxy-hexadeca-(2E,6E,10Z)-trienoate + H2O => pmet_HMR_1219_REV  (mitochondria)

3061. (reversible) (arm) (arm_HMR_1220_REV)
   3-oxo-8(S)-hydroxy-hexadeca-(6E,10Z)-dienoate + H+ + NADH => pmet_HMR_1220_REV  (mitochondria)

3062. (reversible) (arm) (arm_HMR_1221_REV)
   6(S)-hydroxy-tetradeca-(4E,8Z)-dienoate + acetyl-CoA => pmet_HMR_1221_REV  (mitochondria)

3063. (reversible) (arm) (arm_HMR_1222_REV)
   6(S)-hydroxy-tetradeca-(2E,8Z)-dienoate + NADP+ => pmet_HMR_1222_REV  (mitochondria)

3064. (reversible) (arm) (arm_HMR_1651_REV)
   3alpha,7alpha,12alpha-trihydroxy-5beta-24-oxocholestanoyl-CoA + H+ + NADH => pmet_HMR_1651_REV  (mitochondria)

3065. (reversible) (arm) (arm_HMR_2003_REV)
   5alpha-pregnane-3,20-dione + H+ + NADPH => pmet_HMR_2003_REV  (cytosol)

3066. (reversible) (arm) (arm_HMR_2015_REV)
   5alpha-androstane-3,17-dione + NADP+ => pmet_HMR_2015_REV  (endoplasmic reticulum)

3067. (reversible) (arm) (arm_HMR_2044_REV)
   2-hydroxyestradiol-17beta + SAM => pmet_HMR_2044_REV  (cytosol)

3068. (reversible) (arm) (arm_HMR_2045_REV)
   2-methoxyestradiol-17beta + SAH => pmet_HMR_2045_REV  (cytosol)

3069. (reversible) (arm) (arm_HMR_2048_REV)
   4-methoxy-17beta-estradiol + SAH => pmet_HMR_2048_REV  (cytosol)

3070. (reversible) (arm) (arm_HMR_2052_REV)
   4-methoxyestrone + SAH => pmet_HMR_2052_REV  (cytosol)

3071. (reversible) (arm) (arm_HMR_2058_REV)
   2-methoxyestrone + SAH => pmet_HMR_2058_REV  (cytosol)

3072. (reversible) (arm) (arm_HMR_2059_REV)
   2-methoxyestrone + SAH => pmet_HMR_2059_REV  (endoplasmic reticulum)

3073. (reversible) (arm) (arm_HMR_2060_REV)
   2-hydroxyestrone + SAM => pmet_HMR_2060_REV  (cytosol)

3074. (reversible) (arm) (arm_HMR_2068_REV)
   estrone-2,3-quinone + GSH => pmet_HMR_2068_REV  (cytosol)

3075. (reversible) (arm) (arm_HMR_2069_REV)
   estrone-2,3-quinone + GSH => pmet_HMR_2069_REV  (mitochondria)

3076. (reversible) (arm) (arm_HMR_2070_REV)
   estrone-2,3-quinone + GSH => pmet_HMR_2070_REV  (endoplasmic reticulum)

3077. (reversible) (arm) (arm_HMR_2071_REV)
   estrone-2,3-quinone + GSH => pmet_HMR_2071_REV  (peroxisome)

3078. (reversible) (arm) (arm_HMR_2072_REV)
   estrone-2,3-quinone + GSH => pmet_HMR_2072_REV  (cytosol)

3079. (reversible) (arm) (arm_HMR_2073_REV)
   estrone-2,3-quinone + GSH => pmet_HMR_2073_REV  (mitochondria)

3080. (reversible) (arm) (arm_HMR_2074_REV)
   estrone-2,3-quinone + GSH => pmet_HMR_2074_REV  (endoplasmic reticulum)

3081. (reversible) (arm) (arm_HMR_2075_REV)
   estrone-2,3-quinone + GSH => pmet_HMR_2075_REV  (peroxisome)

3082. (reversible) (arm) (arm_HMR_2083_REV)
   estrone-3,4-quinone + GSH => pmet_HMR_2083_REV  (cytosol)

3083. (reversible) (arm) (arm_HMR_2084_REV)
   estrone-3,4-quinone + GSH => pmet_HMR_2084_REV  (mitochondria)

3084. (reversible) (arm) (arm_HMR_2085_REV)
   estrone-3,4-quinone + GSH => pmet_HMR_2085_REV  (endoplasmic reticulum)

3085. (reversible) (arm) (arm_HMR_2086_REV)
   estrone-3,4-quinone + GSH => pmet_HMR_2086_REV  (peroxisome)

3086. (reversible) (arm) (arm_HMR_2095_REV)
   4-hydroxy-17beta-estradiol-2-S-glutathione => pmet_HMR_2095_REV  (cytosol)

3087. (reversible) (arm) (arm_HMR_2096_REV)
   4-hydroxy-17beta-estradiol-2-S-glutathione => pmet_HMR_2096_REV  (mitochondria)

3088. (reversible) (arm) (arm_HMR_2097_REV)
   4-hydroxy-17beta-estradiol-2-S-glutathione => pmet_HMR_2097_REV  (endoplasmic reticulum)

3089. (reversible) (arm) (arm_HMR_2098_REV)
   4-hydroxy-17beta-estradiol-2-S-glutathione => pmet_HMR_2098_REV  (peroxisome)

3090. (reversible) (arm) (arm_HMR_2106_REV)
   2-hydroxy-17beta-estradiol-4-S-glutathione => pmet_HMR_2106_REV  (cytosol)

3091. (reversible) (arm) (arm_HMR_2107_REV)
   2-hydroxy-17beta-estradiol-4-S-glutathione => pmet_HMR_2107_REV  (mitochondria)

3092. (reversible) (arm) (arm_HMR_2108_REV)
   2-hydroxy-17beta-estradiol-4-S-glutathione => pmet_HMR_2108_REV  (endoplasmic reticulum)

3093. (reversible) (arm) (arm_HMR_2109_REV)
   2-hydroxy-17beta-estradiol-4-S-glutathione => pmet_HMR_2109_REV  (peroxisome)

3094. (reversible) (arm) (arm_HMR_2110_REV)
   2-hydroxy-17beta-estradiol-1-S-glutathione => pmet_HMR_2110_REV  (cytosol)

3095. (reversible) (arm) (arm_HMR_2111_REV)
   2-hydroxy-17beta-estradiol-1-S-glutathione => pmet_HMR_2111_REV  (mitochondria)

3096. (reversible) (arm) (arm_HMR_2112_REV)
   2-hydroxy-17beta-estradiol-1-S-glutathione => pmet_HMR_2112_REV  (endoplasmic reticulum)

3097. (reversible) (arm) (arm_HMR_2113_REV)
   2-hydroxy-17beta-estradiol-1-S-glutathione => pmet_HMR_2113_REV  (peroxisome)

3098. (reversible) (arm) (arm_HMR_0753_REV)
   fatty acid-LD-SM pool + sphinganine => pmet_HMR_0753_REV  (cytosol)

3099. (reversible) (arm) (arm_HMR_0453_REV)
   glycerol + NADP+ => pmet_HMR_0453_REV  (cytosol)

3100. (reversible) (arm) (arm_HMR_0607_REV)
   CTP + phosphatidate-LD-PI pool => pmet_HMR_0607_REV  (cytosol)

3101. (reversible) (arm) (arm_HMR_1321_REV)
   prostaglandin E2 => pmet_HMR_1321_REV  (cytosol)

3102. (reversible) (arm) (arm_HMR_1367_REV)
   S-(PGJ2)-glutathione => pmet_HMR_1367_REV  (cytosol)

3103. (reversible) (arm) (arm_HMR_1370_REV)
   S-(PGA2)-glutathione => pmet_HMR_1370_REV  (cytosol)

3104. (reversible) (arm) (arm_HMR_1379_REV)
   S-(9-deoxy-delta9,12-PGD2)-glutathione => pmet_HMR_1379_REV  (cytosol)

3105. (reversible) (arm) (arm_HMR_1384_REV)
   S-(9-deoxy-delta12-PGD2)-glutathione => pmet_HMR_1384_REV  (cytosol)

3106. (reversible) (arm) (arm_HMR_1394_REV)
   prostaglandin H1 => pmet_HMR_1394_REV  (cytosol)

3107. (reversible) (arm) (arm_HMR_1395_REV)
   prostaglandin E1 => pmet_HMR_1395_REV  (cytosol)

3108. (reversible) (arm) (arm_HMR_1398_REV)
   S-(PGA1)-glutathione => pmet_HMR_1398_REV  (cytosol)

3109. (reversible) (arm) (arm_HMR_1619_REV)
   3alpha,7alpha,12alpha-trihydroxy-5beta-cholestanate => pmet_HMR_1619_REV  (endoplasmic reticulum)

3110. (reversible) (arm) (arm_HMR_1620_REV)
   3alpha,7alpha,12alpha-trihydroxy-5beta-cholestanate => pmet_HMR_1620_REV  (mitochondria)

3111. (reversible) (arm) (arm_HMR_1684_REV)
   5beta-cholestane-3alpha,7alpha,26-triol + NAD+ => pmet_HMR_1684_REV  (cytosol)

3112. (reversible) (arm) (arm_HMR_1692_REV)
   3alpha,7alpha-dihydroxy-5beta-cholestanate + H+ + NADH => pmet_HMR_1692_REV  (cytosol)

3113. (reversible) (arm) (arm_HMR_1694_REV)
   3alpha,7alpha-dihydroxy-5beta-cholestanate => pmet_HMR_1694_REV  (mitochondria)

3114. (reversible) (arm) (arm_HMR_1726_REV)
   ATP + chenodiol + CoA => pmet_HMR_1726_REV  (cytosol)

3115. (reversible) (arm) (arm_HMR_1727_REV)
   ATP + chenodiol + CoA => pmet_HMR_1727_REV  (endoplasmic reticulum)

3116. (reversible) (arm) (arm_HMR_1813_REV)
   5beta-cholestane-3alpha,7alpha,12alpha,24s,25-pentol + NADP+ => pmet_HMR_1813_REV  (endoplasmic reticulum)

3117. (reversible) (arm) (arm_HMR_1832_REV)
   AMP + deoxycholoyl-CoA + PPi => pmet_HMR_1832_REV  (cytosol)

3118. (reversible) (arm) (arm_HMR_1833_REV)
   AMP + deoxycholoyl-CoA + PPi => pmet_HMR_1833_REV  (endoplasmic reticulum)

3119. (reversible) (arm) (arm_HMR_4257_REV)
   deamido-NAD + PPi => pmet_HMR_4257_REV  (cytosol)

3120. (reversible) (arm) (arm_HMR_4730_REV)
   ATP + N-pantothenoylcysteine => pmet_HMR_4730_REV  (cytosol)

3121. (reversible) (arm) (arm_HMR_4731_REV)
   ATP + N-pantothenoylcysteine => pmet_HMR_4731_REV  (mitochondria)

3122. (reversible) (arm) (arm_HMR_4332_REV)
   NAD+ + THF => pmet_HMR_4332_REV  (cytosol)

3123. (reversible) (arm) (arm_HMR_4333_REV)
   NADP+ + THF => pmet_HMR_4333_REV  (cytosol)

3124. (reversible) (arm) (arm_HMR_4335_REV)
   NADP+ + THF => pmet_HMR_4335_REV  (mitochondria)

3125. (reversible) (arm) (arm_HMR_4440_REV)
   5,10-methylene-THF + NAD+ => pmet_HMR_4440_REV  (mitochondria)

3126. (reversible) (arm) (arm_HMR_4505_REV)
   5,10-methenyl-THF + H2O => pmet_HMR_4505_REV  (mitochondria)

3127. (reversible) (arm) (arm_HMR_4654_REV)
   dihydrofolate + NAD+ => pmet_HMR_4654_REV  (cytosol)

3128. (reversible) (arm) (arm_HMR_4655_REV)
   dihydrofolate + NADP+ => pmet_HMR_4655_REV  (cytosol)

3129. (reversible) (arm) (arm_HMR_4539_REV)
   H2O + O2-4a-cyclic-tetrahydrobiopterin => pmet_HMR_4539_REV  (cytosol)

3130. (reversible) (arm) (arm_HMR_4540_REV)
   H2O + O2-4a-cyclic-tetrahydrobiopterin => pmet_HMR_4540_REV  (nucleus)

3131. (reversible) (arm) (arm_HMR_4541_REV)
   quinonoid dihydrobiopterin => pmet_HMR_4541_REV  (cytosol)

3132. (reversible) (arm) (arm_HMR_4542_REV)
   quinonoid dihydrobiopterin => pmet_HMR_4542_REV  (nucleus)

3133. (reversible) (arm) (arm_HMR_4543_REV)
   H2O + quinonoid dihydrobiopterin => pmet_HMR_4543_REV  (cytosol)

3134. (reversible) (arm) (arm_HMR_4544_REV)
   H2O + quinonoid dihydrobiopterin => pmet_HMR_4544_REV  (nucleus)

3135. (reversible) (arm) (arm_HMR_6638_REV)
   11-cis-retinol + NAD+ => pmet_HMR_6638_REV  (cytosol)

3136. (reversible) (arm) (arm_HMR_6644_REV)
   9-cis-retinol + NAD+ => pmet_HMR_6644_REV  (cytosol)

3137. (reversible) (arm) (arm_HMR_6652_REV)
   9-cis-retinoate + H+ + NADH => pmet_HMR_6652_REV  (endoplasmic reticulum)

3138. (reversible) (arm) (arm_HMR_6668_REV)
   4-oxo-9-cis-retinoyl-beta-glucuronide + UDP => pmet_HMR_6668_REV  (cytosol)

3139. (reversible) (arm) (arm_HMR_6671_REV)
   11-cis-retinyl-palmitate + CoA => pmet_HMR_6671_REV  (cytosol)

3140. (reversible) (arm) (arm_HMR_6674_REV)
   H+ + NADH + retinoate => pmet_HMR_6674_REV  (endoplasmic reticulum)

3141. (reversible) (arm) (arm_HMR_6675_REV)
   13-cis-retinoate + H+ + NADH => pmet_HMR_6675_REV  (cytosol)

3142. (reversible) (arm) (arm_HMR_6676_REV)
   13-cis-retinoate + H+ + NADH => pmet_HMR_6676_REV  (endoplasmic reticulum)

3143. (reversible) (arm) (arm_HMR_8709_REV)
   11-cis-retinol + NADP+ => pmet_HMR_8709_REV  (cytosol)

3144. (reversible) (arm) (arm_HMR_8615_REV)
   cob(I)alamin + triphosphate => pmet_HMR_8615_REV  (mitochondria)

3145. (reversible) (arm) (arm_HMR_8616_REV)
   cobamide-coenzyme + triphosphate => pmet_HMR_8616_REV  (mitochondria)

3146. (reversible) (arm) (arm_HMR_6995_REV)
   benzo[a]pyrene-4,5-oxide + GSH => pmet_HMR_6995_REV  (cytosol)

3147. (reversible) (arm) (arm_HMR_7019_REV)
   aflatoxin M1-8,9-epoxide + H2O + NADP+ => pmet_HMR_7019_REV  (cytosol)

3148. (reversible) (arm) (arm_HMR_7048_REV)
   bromobenzene-2,3-oxide + H2O + NADP+ => pmet_HMR_7048_REV  (cytosol)

3149. (reversible) (arm) (arm_HMR_5406_REV)
   carbonate => pmet_HMR_5406_REV  (cytosol)

3150. (reversible) (arm) (arm_HMR_8751_REV)
   carbonate => pmet_HMR_8751_REV  (mitochondria)

3151. (reversible) (arm) (arm_HMR_0155_REV)
   butyrate => pmet_HMR_0155_REV  (cytosol)

3152. (reversible) (arm) (arm_HMR_0164_REV)
   valeric acid => pmet_HMR_0164_REV  (cytosol)

3153. (reversible) (arm) (arm_HMR_0167_REV)
   hexanoic acid => pmet_HMR_0167_REV  (cytosol)

3154. (reversible) (arm) (arm_HMR_0170_REV)
   heptylic acid => pmet_HMR_0170_REV  (cytosol)

3155. (reversible) (arm) (arm_HMR_0173_REV)
   octanoic acid => pmet_HMR_0173_REV  (cytosol)

3156. (reversible) (arm) (arm_HMR_0176_REV)
   nonanoic acid => pmet_HMR_0176_REV  (cytosol)

3157. (reversible) (arm) (arm_HMR_0179_REV)
   decanoic acid => pmet_HMR_0179_REV  (cytosol)

3158. (reversible) (arm) (arm_HMR_0183_REV)
   undecylic acid => pmet_HMR_0183_REV  (cytosol)

3159. (reversible) (arm) (arm_HMR_7796_REV)
   UTP => pmet_HMR_7796_REV  (nucleus)

3160. (reversible) (arm) (arm_HMR_0664_REV)
   TAG-LD pool => pmet_HMR_0664_REV  (endoplasmic reticulum)

3161. (reversible) (arm) (arm_HMR_0730_REV)
   ceramide pool => pmet_HMR_0730_REV  (endoplasmic reticulum)

3162. (reversible) (arm) (arm_HMR_4856_REV)
   glucose-6-phosphate => pmet_HMR_4856_REV  (endoplasmic reticulum)

3163. (No1) (HMR_6603No1)
   H2O2 + urate + 2.90259e-07 prot_P30041 => alloxan + urea  (extracellular)

3164. (reversible) (No1) (HMR_6603_REVNo1)
   alloxan + urea + 1.32749e-08 prot_P30041 => H2O2 + urate  (extracellular)

3165. (No1) (HMR_4390No1)
   DHAP + H2O + 2.86074e-07 prot_P05186 => glycerone + Pi  (extracellular)

3166. (No1) (HMR_7755No1)
   ATP + glycerone + 6.0518e-05 prot_Q3LXA3 => ADP + DHAP  (extracellular)

3167. (reversible) (No1) (HMR_4390_REVNo1)
   glycerone + Pi + 2.86074e-07 prot_P05186 => DHAP + H2O  (extracellular)